Cardiolipin Biosynthesis CL(13:0/a-15:0/a-15:0/i-17:0) (SMP0270978)

Organism: Mus musculus
Category: Metabolite Pathway / Metabolic

Summary
Cardiolipin (CL) is an important component of the inner mitochondrial membrane where it constitutes about 20% of the total lipid composition. It is essential for the optimal function of numerous enzymes that are involved in mitochondrial energy metabolism (Wikipedia). Cardiolipin biosynthesis occurs mainly in the mitochondria, but there also exists an alternative synthesis route for CDP-diacylglycerol that takes place in the endoplasmic reticulum. This second route may supplement this pathway. All membrane-localized enzymes are coloured dark green in the image. First, dihydroxyacetone phosphate (or glycerone phosphate) from glycolysis is used by the cytosolic enzyme glycerol-3-phosphate dehydrogenase [NAD(+)] to synthesize sn-glycerol 3-phosphate. Second, the mitochondrial outer membrane enzyme glycerol-3-phosphate acyltransferase esterifies an acyl-group to the sn-1 position of sn-glycerol 3-phosphate to form 1-acyl-sn-glycerol 3-phosphate (lysophosphatidic acid or LPA). Third, the enzyme 1-acyl-sn-glycerol-3-phosphate acyltransferase converts LPA into phosphatidic acid (PA or 1,2-diacyl-sn-glycerol 3-phosphate) by esterifying an acyl-group to the sn-2 position of the glycerol backbone. PA is then transferred to the inner mitochondrial membrane to continue cardiolipin synthesis. Fourth, magnesium-dependent phosphatidate cytidylyltransferase catalyzes the conversion of PA into CDP-diacylglycerol. Fifth, CDP-diacylglycerol--glycerol-3-phosphate 3-phosphatidyltransferase synthesizes phosphatidylglycerophosphate (PGP). Sixth, phosphatidylglycerophosphatase and protein-tyrosine phosphatase dephosphorylates PGP to form phosphatidylglycerol (PG). Last, cardiolipin synthase catalyzes the synthesis of cardiolipin by transferring a phosphatidyl group from a second CDP-diacylglycerol to PG. It requires a divalent metal cation cofactor.

References
PMID 3027100, PMID 3755721, PMID 3015943, PMID 1721057, PMID 16682971, PMID 16141072